FNEB6-bin-6 (celawson87/reverseEcology): Tryptophan metabolism
Organism: an organism or community that the file does not name
14 reactions and 10 genes.
The model file names no subsystems; reactions are grouped by the subsystem or pathway that their identifiers have in BiGG, VMH, KEGG or MetaCyc, so a group may be only a fragment of its pathway.

- CO2 + 5-Hydroxykynurenamine <-> H+ + 5-Hydroxykynurenine in the cytosol. 5-Hydroxykynurenamine decarboxy-lyase (EC 4.1.1.28), encoded by FNEB6-bin-6_CDS_7233.
- L-Tryptophan + H+ -> CO2 + Tryptamine in the cytosol. L-Tryptophan decarboxy-lyase (EC 4.1.1.105, 4.1.1.28), encoded by FNEB6-bin-6_CDS_8194 or FNEB6-bin-6_CDS_7233.
- H2O + NADP + 5-(2'-Formylethyl)-4,6-dihydroxypicolinate <-> NADPH + 2 H+ + 5-(2'-Carboxyethyl)-4,6-dihydroxypicolinate in the cytosol. rxn03366 (EC 1.2.1.-), encoded by FNEB6-bin-6_CDS_6342.
- H2O + NAD + 5-(2'-Formylethyl)-4,6-dihydroxypicolinate <-> NADH + 2 H+ + 5-(2'-Carboxyethyl)-4,6-dihydroxypicolinate in the cytosol. rxn03365 (EC 1.2.1.-), encoded by FNEB6-bin-6_CDS_6342.
- H+ + Indolepyruvate -> CO2 + Indoleacetaldehyde in the cytosol. 3 indol 3 ylpyruvate carboxy lyase 2 indol 3 ylacetaldehyde forming (EC 4.1.1.43, 4.1.1.74), encoded by FNEB6-bin-6_CDS_8194.
- H+ + 5-Hydroxy-L-tryptophan <-> CO2 + Serotonin in the cytosol. 5-Hydroxy-L-tryptophan decarboxy-lyase (EC 4.1.1.28), encoded by FNEB6-bin-6_CDS_7233.
- H2O + Indole-3-acetamide -> NH3 + Indoleacetate in the cytosol. Indole-3-acetamide amidohydrolase (EC 3.5.1.4), encoded by FNEB6-bin-6_CDS_5584.
- O2 + L-Tryptophan -> N-Formylkynurenine in the cytosol. L-tryptophan:oxygen 2,3-oxidoreductase (decyclizing) (EC 1.13.11.11, 1.13.11.52), encoded by FNEB6-bin-6_CDS_7001 or FNEB6-bin-6_CDS_7001.
- H2O + N-Formylkynurenine <-> Formate + H+ + L-Kynurenine in the cytosol. N-Formyl-L-kynurenine amidohydrolase (EC 3.5.1.9), encoded by FNEB6-bin-6_CDS_4873.
- NADPH + O2 + H+ + L-Kynurenine -> H2O + NADP + 3-Hydroxy-L-kynurenine in the cytosol. L-Kynurenine,NADPH:oxygen oxidoreductase (3-hydroxylating) (EC 1.14.13.9), encoded by FNEB6-bin-6_CDS_5993.
- H2O + 3-Hydroxy-L-kynurenine -> L-Alanine + H+ + 3-Hydroxyanthranilate in the cytosol. 3-Hydroxy-L-kynurenine hydrolase (EC 3.7.1.3), encoded by FNEB6-bin-6_CDS_5992.
- 4 O2 + 2 3-Hydroxyanthranilate <-> 2 H2O2 + 2 H+ + 2 O2- + Cinnavalininate in the cytosol. Hydorogen-peroxide:hydrogen-peroxide oxidoreductase (EC 1.11.1.21, 1.11.1.6), encoded by FNEB6-bin-6_CDS_7162.
- O2 + 3-Hydroxyanthranilate -> H+ + 2-Amino-3-carboxymuconate semialdehyde in the cytosol. 3-Hydroxyanthranilate:oxygen 3,4-oxidoreductase (decyclizing) (EC 1.13.11.6), encoded by FNEB6-bin-6_CDS_5990 or FNEB6-bin-6_CDS_5990.
- 2-Amino-3-carboxymuconate semialdehyde -> H2O + Quinolinate in the cytosol. rxn02989, encoded by FNEB6-bin-6_CDS_5990.

Genes: FNEB6-bin-6_CDS_7162, FNEB6-bin-6_CDS_7233, FNEB6-bin-6_CDS_5992, FNEB6-bin-6_CDS_5993, FNEB6-bin-6_CDS_8194, FNEB6-bin-6_CDS_5990, FNEB6-bin-6_CDS_6342, FNEB6-bin-6_CDS_4873, FNEB6-bin-6_CDS_5584, FNEB6-bin-6_CDS_7001